Galactose metabolism in Homo sapiens
Subsystem of Homo sapiens (carrascomj/notebooks), a genome-scale metabolic model of Homo sapiens. It holds 6 reactions and 6 genes.

- ATP + D-Galactose => ADP + Alpha-D-Galactose 1-phosphate + H+ in the cytosol. Galactokinase (EC 2.7.1.6), encoded by GALK1. Rhea 13553, 13554; KEGG R01092; MetaNetX MNXR99985.
- Alpha-D-Galactose 1-phosphate + UDPglucose <=> D-Glucose 1-phosphate + UDPgalactose in the cytosol. UDPglucose--hexose-1-phosphate uridylyltransferase (EC 2.7.7.12), encoded by GALT or GALT or GALT. Rhea 13989, 13990; KEGG R00955; MetaNetX MNXR143436.
- D-Glucose 1-phosphate + H+ + UTP <=> Diphosphate + UDPglucose in the cytosol. UTP-glucose-1-phosphate uridylyltransferase (irreversible) (EC 2.7.7.64, 2.7.7.9), encoded by UGP2 or UGP2. Rhea 19889, 19890; KEGG R00289; MetaNetX MNXR143121.
- UDPglucose <=> UDPgalactose in the cytosol. UDPglucose 4-epimerase (EC 5.1.3.2), encoded by GALE or GALE. Rhea 22168, 22169; KEGG R00291; MetaNetX MNXR143428.
- Alpha-D-Galactose 1-phosphate + H+ + UTP <=> Diphosphate + UDPgalactose in the cytosol. Galactose 1 phosphate uridylyltransferase (EC 2.7.7.10, 2.7.7.64), encoded by GALT or GALT or GALT. Rhea 14209, 14210; KEGG R00502; MetaNetX MNXR100014.
- D-Galactose + H+ + Nicotinamide adenine dinucleotide phosphate - reduced <=> Galactitol + Nicotinamide adenine dinucleotide phosphate in the cytosol. D-Galactose:NADP+ 1-oxidoreductase (EC 1.1.1.21), encoded by AKR1A1 or AKR1A1 or AKR1B1. Rhea 37967, 37968; KEGG R01095; MetaNetX MNXR100003.

Genes: GALE, GALT, GALK1, AKR1A1, AKR1B1, UGP2